Isoquinoline alkaloid biosynthesis in Arthrospira platensis (strain NIES-39 / IAM M-135)
Subsystem of Path2Models BMID000000142389, a genome-scale metabolic model of Arthrospira platensis (strain NIES-39 / IAM M-135). It holds 2 reactions and 2 genes.
The model assigns no subsystems; reactions are grouped by the KEGG pathway of their KEGG reaction, so a group may be only a fragment of its pathway. Arrows are two-way because the pipeline did not curate directions.

1. L-tyrosine:2-oxoglutarate aminotransferase, EC 2.6.1.1, 2.6.1.5, 2.6.1.57, 2.6.1.9
   2-oxoglutarate + L-tyrosine zwitterion <-> 3-(4-hydroxyphenyl)pyruvate + L-glutamate  (intracellular)
   Genes: NIES39_C02340 or NIES39_A08360
   KEGG R00734

2. L-Tyrosine:oxygen oxidoreductase (deaminating), EC 1.4.3.2
   H(+) + H2O + dioxygen + L-tyrosine zwitterion <-> H(+) + NH4(+) + 3-(4-hydroxyphenyl)pyruvate + hydrogen peroxide  (intracellular)
   Genes: NIES39_A08360 or NIES39_C02340
   KEGG R00729